Pathway: Biosynthesis of amino acids - Burkholderia pseudomallei MSHR511
KEGG pathway bpsm01230
Organism: Burkholderia pseudomallei MSHR511 (Prokaryotes > Bacteria > Betaproteobacteria > Burkholderia)
Derived from the reference map by orthology, which does not show that the pathway is active here.
Class: Pathway map

## Valine/isoleucine biosynthesis, pyruvate => valine / 2-oxobutanoate => isoleucine (module M00019, complete in this genome)
Step 1: Pyruvate => (S)-2-Acetolactate. (S)-2-Acetolactate + CO2 <=> 2 Pyruvate (R00226, EC 2.2.1.6). Catalysed by acetolactate synthase I/II/III large subunit: ilvB (BBQ_2263), BBQ_3472, BBQ_4252, BBQ_5235, BBQ_5784; acetolactate synthase I/III small subunit: ilvN (BBQ_2262).
Step 2: (S)-2-Acetolactate <=> 3-Hydroxy-3-methyl-2-oxobutanoic acid (R05071, EC 1.1.1.86). Catalysed by ketol-acid reductoisomerase: ilvC (BBQ_2261), BBQ_5895.
Step 3: 3-Hydroxy-3-methyl-2-oxobutanoic acid => (R)-2,3-Dihydroxy-3-methylbutanoate. (R)-2,3-Dihydroxy-3-methylbutanoate + NADP+ <=> 3-Hydroxy-3-methyl-2-oxobutanoic acid + NADPH + H+ (R04440, EC 1.1.1.86). Catalysed by ketol-acid reductoisomerase: ilvC, BBQ_5895.
Alternative to steps 2-3: (S)-2-Acetolactate => (R)-2,3-Dihydroxy-3-methylbutanoate. (R)-2,3-Dihydroxy-3-methylbutanoate + NADP+ <=> (S)-2-Acetolactate + NADPH + H+ (R04439, EC 1.1.1.86). Catalysed by ketol-acid reductoisomerase: ilvC, BBQ_5895.
Step 4: (R)-2,3-Dihydroxy-3-methylbutanoate => 3-Methyl-2-oxobutanoic acid. (R)-2,3-Dihydroxy-3-methylbutanoate <=> 3-Methyl-2-oxobutanoic acid + H2O (R04441, EC 4.2.1.9). Catalysed by dihydroxy-acid dehydratase: ilvD (BBQ_2477).
Step 5: 3-Methyl-2-oxobutanoic acid <=> L-Valine. L-Valine + 2-Oxoglutarate <=> 3-Methyl-2-oxobutanoic acid + L-Glutamate (R01214, EC 2.6.1.42). Catalysed by branched-chain amino acid aminotransferase: ilvE (BBQ_2656), ilvE (BBQ_4322).
Step 6: New starting compound: 2-Oxobutanoate => (S)-2-Aceto-2-hydroxybutanoate. Pyruvate + 2-Oxobutanoate <=> (S)-2-Aceto-2-hydroxybutanoate + CO2 (R08648, EC 2.2.1.6). Catalysed by acetolactate synthase I/II/III large subunit: ilvB, BBQ_3472, BBQ_4252, BBQ_5235, BBQ_5784; acetolactate synthase I/III small subunit: ilvN.
Step 7: (S)-2-Aceto-2-hydroxybutanoate <=> (R)-3-Hydroxy-3-methyl-2-oxopentanoate (R05069, EC 1.1.1.86). Catalysed by ketol-acid reductoisomerase: ilvC, BBQ_5895.
Step 8: (R)-3-Hydroxy-3-methyl-2-oxopentanoate => (R)-2,3-Dihydroxy-3-methylpentanoate. (R)-2,3-Dihydroxy-3-methylpentanoate + NADP+ <=> (R)-3-Hydroxy-3-methyl-2-oxopentanoate + NADPH + H+ (R05068, EC 1.1.1.86). Catalysed by ketol-acid reductoisomerase: ilvC, BBQ_5895.
Step 9: (R)-2,3-Dihydroxy-3-methylpentanoate => (S)-3-Methyl-2-oxopentanoic acid. (R)-2,3-Dihydroxy-3-methylpentanoate <=> (S)-3-Methyl-2-oxopentanoic acid + H2O (R05070, EC 4.2.1.9). Catalysed by dihydroxy-acid dehydratase: ilvD.
Step 10: (S)-3-Methyl-2-oxopentanoic acid <=> L-Isoleucine. L-Isoleucine + 2-Oxoglutarate <=> (S)-3-Methyl-2-oxopentanoic acid + L-Glutamate (R02199, EC 2.6.1.42). Catalysed by branched-chain amino acid aminotransferase: ilvE.

## Lysine biosynthesis, succinyl-DAP pathway, aspartate => lysine (module M00016, complete in this genome)
Step 1: L-Aspartate => 4-Phospho-L-aspartate. ATP + L-Aspartate <=> ADP + 4-Phospho-L-aspartate (R00480, EC 2.7.2.4). Catalysed by aspartate kinase: BBQ_1092.
Step 2: 4-Phospho-L-aspartate => L-Aspartate 4-semialdehyde. L-Aspartate 4-semialdehyde + Orthophosphate + NADP+ <=> 4-Phospho-L-aspartate + NADPH + H+ (R02291, EC 1.2.1.11). Catalysed by aspartate-semialdehyde dehydrogenase: asd (BBQ_4439).
Step 3: L-Aspartate 4-semialdehyde => (2S,4S)-4-Hydroxy-2,3,4,5-tetrahydrodipicolinate. L-Aspartate 4-semialdehyde + Pyruvate <=> (2S,4S)-4-Hydroxy-2,3,4,5-tetrahydrodipicolinate + H2O (R10147, EC 4.3.3.7). Catalysed by 4-hydroxy-tetrahydrodipicolinate synthase: dapA (BBQ_1055), BBQ_2508, dapA (BBQ_3076).
Step 4: (2S,4S)-4-Hydroxy-2,3,4,5-tetrahydrodipicolinate => 2,3,4,5-Tetrahydrodipicolinate. 2,3,4,5-Tetrahydrodipicolinate + NAD+ + H2O <=> (2S,4S)-4-Hydroxy-2,3,4,5-tetrahydrodipicolinate + NADH + H+ (R04198, EC 1.17.1.8). Catalysed by 4-hydroxy-tetrahydrodipicolinate reductase: dapB (BBQ_364). Alternatively: 2,3,4,5-Tetrahydrodipicolinate + NADP+ + H2O <=> (2S,4S)-4-Hydroxy-2,3,4,5-tetrahydrodipicolinate + NADPH + H+ (R04199, EC 1.17.1.8). Catalysed by 4-hydroxy-tetrahydrodipicolinate reductase: dapB.
Step 5: 2,3,4,5-Tetrahydrodipicolinate => N-Succinyl-2-L-amino-6-oxoheptanedioate. Succinyl-CoA + 2,3,4,5-Tetrahydrodipicolinate + H2O <=> CoA + N-Succinyl-2-L-amino-6-oxoheptanedioate (R04365, EC 2.3.1.117). Catalysed by 2,3,4,5-tetrahydropyridine-2,6-dicarboxylate N-succinyltransferase: dapD (BBQ_1166).
Step 6: N-Succinyl-2-L-amino-6-oxoheptanedioate => N-Succinyl-LL-2,6-diaminoheptanedioate. N-Succinyl-LL-2,6-diaminoheptanedioate + 2-Oxoglutarate <=> N-Succinyl-2-L-amino-6-oxoheptanedioate + L-Glutamate (R04475, EC 2.6.1.17). Catalysed by acetylornithine/N-succinyldiaminopimelate aminotransferase: argD (BBQ_2518); N-succinyldiaminopimelate aminotransferase: dapC (BBQ_1167).
Step 7: N-Succinyl-LL-2,6-diaminoheptanedioate => LL-2,6-Diaminoheptanedioate. N-Succinyl-LL-2,6-diaminoheptanedioate + H2O <=> Succinate + LL-2,6-Diaminoheptanedioate (R02734, EC 3.5.1.18). Catalysed by succinyl-diaminopimelate desuccinylase: dapE (BBQ_1164).
Step 8: LL-2,6-Diaminoheptanedioate <=> meso-2,6-Diaminoheptanedioate (R02735, EC 5.1.1.7). Catalysed by diaminopimelate epimerase: dapF (BBQ_3221).
Step 9: meso-2,6-Diaminoheptanedioate => L-Lysine. meso-2,6-Diaminoheptanedioate <=> L-Lysine + CO2 (R00451, EC 4.1.1.20). Catalysed by diaminopimelate decarboxylase: lysA (BBQ_117), BBQ_2921, BBQ_5897.

## Shikimate pathway, phosphoenolpyruvate + erythrose-4P => chorismate (module M00022, complete in this genome)
Step 1: Phosphoenolpyruvate + D-Erythrose 4-phosphate => 2-Dehydro-3-deoxy-D-arabino-heptonate 7-phosphate. Phosphoenolpyruvate + D-Erythrose 4-phosphate + H2O <=> 2-Dehydro-3-deoxy-D-arabino-heptonate 7-phosphate + Orthophosphate (R01826, EC 2.5.1.54). Catalysed by 3-deoxy-7-phosphoheptulonate synthase: BBQ_471, BBQ_4863.
Step 2: 2-Dehydro-3-deoxy-D-arabino-heptonate 7-phosphate => 3-Dehydroquinate. 2-Dehydro-3-deoxy-D-arabino-heptonate 7-phosphate <=> 3-Dehydroquinate + Orthophosphate (R03083, EC 4.2.3.4). Catalysed by 3-dehydroquinate synthase: aroB (BBQ_126).
Step 3: 3-Dehydroquinate => 3-Dehydroshikimate. 3-Dehydroquinate <=> 3-Dehydroshikimate + H2O (R03084, EC 4.2.1.10). Catalysed by 3-dehydroquinate dehydratase II: aroQ (BBQ_323), aroQ (BBQ_5859).
Step 4: 3-Dehydroshikimate => Shikimate. Shikimate + NADP+ <=> 3-Dehydroshikimate + NADPH + H+ (R02413, EC 1.1.1.25). Catalysed by shikimate dehydrogenase: aroE (BBQ_329).
Step 5: Shikimate => Shikimate 3-phosphate. ATP + Shikimate <=> ADP + Shikimate 3-phosphate (R02412, EC 2.7.1.71). Catalysed by shikimate kinase: BBQ_125.
Step 6: Shikimate 3-phosphate => 5-O-(1-Carboxyvinyl)-3-phosphoshikimate. Phosphoenolpyruvate + Shikimate 3-phosphate <=> Orthophosphate + 5-O-(1-Carboxyvinyl)-3-phosphoshikimate (R03460, EC 2.5.1.19). Catalysed by 3-phosphoshikimate 1-carboxyvinyltransferase: BBQ_2680, BBQ_2743, aroA (BBQ_2744), aroA (BBQ_786).
Step 7: 5-O-(1-Carboxyvinyl)-3-phosphoshikimate => Chorismate. 5-O-(1-Carboxyvinyl)-3-phosphoshikimate <=> Chorismate + Orthophosphate (R01714, EC 4.2.3.5). Catalysed by chorismate synthase: aroC (BBQ_1832).

## Histidine biosynthesis, PRPP => histidine (module M00026, complete in this genome)
Step 1: 5-Phospho-alpha-D-ribose 1-diphosphate => 1-(5-Phospho-D-ribosyl)-ATP. 1-(5-Phospho-D-ribosyl)-ATP + Diphosphate <=> ATP + 5-Phospho-alpha-D-ribose 1-diphosphate (R01071, EC 2.4.2.17). Catalysed by ATP phosphoribosyltransferase: hisG (BBQ_154); ATP phosphoribosyltransferase regulatory subunit: hisZ (BBQ_1393).
Step 2: 1-(5-Phospho-D-ribosyl)-ATP => Phosphoribosyl-AMP. 1-(5-Phospho-D-ribosyl)-ATP + H2O <=> Phosphoribosyl-AMP + Diphosphate (R04035, EC 3.6.1.31). Catalysed by phosphoribosyl-ATP pyrophosphohydrolase: hisE (BBQ_163).
Step 3: Phosphoribosyl-AMP => 5-(5-Phospho-D-ribosylaminoformimino)-1-(5-phosphoribosyl)-imidazole-4-carboxamide. Phosphoribosyl-AMP + H2O <=> 5-(5-Phospho-D-ribosylaminoformimino)-1-(5-phosphoribosyl)-imidazole-4-carboxamide (R04037, EC 3.5.4.19). Catalysed by phosphoribosyl-AMP cyclohydrolase: BBQ_162.
Step 4: 5-(5-Phospho-D-ribosylaminoformimino)-1-(5-phosphoribosyl)-imidazole-4-carboxamide <=> N-(5'-Phospho-D-1'-ribulosylformimino)-5-amino-1-(5''-phospho-D-ribosyl)-4-imidazolecarboxamide (R04640, EC 5.3.1.16). Catalysed by phosphoribosylformimino-5-aminoimidazole carboxamide ribotide isomerase: hisA (BBQ_160).
Step 5: N-(5'-Phospho-D-1'-ribulosylformimino)-5-amino-1-(5''-phospho-D-ribosyl)-4-imidazolecarboxamide => D-erythro-1-(Imidazol-4-yl)glycerol 3-phosphate. N-(5'-Phospho-D-1'-ribulosylformimino)-5-amino-1-(5''-phospho-D-ribosyl)-4-imidazolecarboxamide + L-Glutamine <=> D-erythro-1-(Imidazol-4-yl)glycerol 3-phosphate + 1-(5'-Phosphoribosyl)-5-amino-4-imidazolecarboxamide + L-Glutamate (R04558, EC 4.3.2.10). Catalysed by imidazole glycerol-phosphate synthase subunit HisF: hisF (BBQ_161); imidazole glycerol-phosphate synthase subunit HisH: hisH (BBQ_159).
Step 6: D-erythro-1-(Imidazol-4-yl)glycerol 3-phosphate => 3-(Imidazol-4-yl)-2-oxopropyl phosphate. D-erythro-1-(Imidazol-4-yl)glycerol 3-phosphate <=> 3-(Imidazol-4-yl)-2-oxopropyl phosphate + H2O (R03457, EC 4.2.1.19). Catalysed by imidazoleglycerol-phosphate dehydratase: BBQ_157.
Step 7: 3-(Imidazol-4-yl)-2-oxopropyl phosphate => L-Histidinol phosphate. L-Histidinol phosphate + 2-Oxoglutarate <=> 3-(Imidazol-4-yl)-2-oxopropyl phosphate + L-Glutamate (R03243, EC 2.6.1.9). Catalysed by histidinol-phosphate aminotransferase: hisC (BBQ_156), hisC (BBQ_2887), BBQ_5429.
Step 8: L-Histidinol phosphate => L-Histidinol. Reaction R03013. No gene is listed for this step.
Step 9: L-Histidinol => L-Histidinal. L-Histidinol + NAD+ <=> L-Histidinal + NADH + H+ (R03012, EC 1.1.1.23). Catalysed by histidinol dehydrogenase: hisD (BBQ_155).
Step 10: L-Histidinal => L-Histidine. L-Histidinal + H2O + NAD+ <=> L-Histidine + NADH + H+ (R01163, EC 1.1.1.23). Catalysed by histidinol dehydrogenase: hisD.

## Tryptophan biosynthesis, chorismate => tryptophan (module M00023, complete in this genome)
Step 1: Chorismate => Anthranilate. Chorismate + Ammonia <=> Anthranilate + Pyruvate + H2O (R00985, EC 4.1.3.27). Catalysed by anthranilate synthase component I: trpE (BBQ_245); anthranilate synthase component II: BBQ_244. Alternatively: Chorismate + L-Glutamine <=> Anthranilate + Pyruvate + L-Glutamate (R00986, EC 4.1.3.27). Catalysed by anthranilate synthase component I: trpE; anthranilate synthase component II: BBQ_244.
Step 2: Anthranilate => N-(5-Phospho-D-ribosyl)anthranilate. N-(5-Phospho-D-ribosyl)anthranilate + Diphosphate <=> Anthranilate + 5-Phospho-alpha-D-ribose 1-diphosphate (R01073, EC 2.4.2.18). Catalysed by anthranilate phosphoribosyltransferase: trpD (BBQ_243).
Step 3: N-(5-Phospho-D-ribosyl)anthranilate <=> 1-(2-Carboxyphenylamino)-1-deoxy-D-ribulose 5-phosphate (R03509, EC 5.3.1.24). Catalysed by phosphoribosylanthranilate isomerase: BBQ_4442.
Step 4: 1-(2-Carboxyphenylamino)-1-deoxy-D-ribulose 5-phosphate => Indoleglycerol phosphate. 1-(2-Carboxyphenylamino)-1-deoxy-D-ribulose 5-phosphate <=> Indoleglycerol phosphate + CO2 + H2O (R03508, EC 4.1.1.48). Catalysed by indole-3-glycerol phosphate synthase: BBQ_242.
Step 5: Indoleglycerol phosphate => L-Tryptophan. L-Serine + Indoleglycerol phosphate <=> L-Tryptophan + D-Glyceraldehyde 3-phosphate + H2O (R02722, EC 4.2.1.20). Catalysed by tryptophan synthase alpha chain: trpA (BBQ_4445); tryptophan synthase beta chain: trpB (BBQ_4443).

## Ornithine biosynthesis, glutamate => ornithine (module M00028, complete in this genome)
Step 1: L-Glutamate => N-Acetyl-L-glutamate. Acetyl-CoA + L-Glutamate <=> CoA + N-Acetyl-L-glutamate (R00259, EC 2.3.1.1). Catalysed by glutamate N-acetyltransferase / amino-acid N-acetyltransferase: argJ (BBQ_287); amino-acid N-acetyltransferase: argA (BBQ_987).
Step 2: N-Acetyl-L-glutamate => N-Acetyl-L-glutamate 5-phosphate. ATP + N-Acetyl-L-glutamate <=> ADP + N-Acetyl-L-glutamate 5-phosphate (R02649, EC 2.7.2.8). Catalysed by acetylglutamate kinase: argB (BBQ_3232).
Step 3: N-Acetyl-L-glutamate 5-phosphate => N-Acetyl-L-glutamate 5-semialdehyde. N-Acetyl-L-glutamate 5-semialdehyde + Orthophosphate + NADP+ <=> N-Acetyl-L-glutamate 5-phosphate + NADPH + H+ (R03443, EC 1.2.1.38). Catalysed by N-acetyl-gamma-glutamyl-phosphate reductase: argC (BBQ_37).
Step 4: N-Acetyl-L-glutamate 5-semialdehyde => N-Acetylornithine. N-Acetylornithine + 2-Oxoglutarate <=> N-Acetyl-L-glutamate 5-semialdehyde + L-Glutamate (R02283, EC 2.6.1.11). Catalysed by acetylornithine/N-succinyldiaminopimelate aminotransferase: argD.
Step 5: N-Acetylornithine => L-Ornithine. N-Acetylornithine + H2O <=> Acetate + L-Ornithine (R00669, EC 3.5.1.16). Catalysed by acetylornithine deacetylase: argE (BBQ_1236). Alternatively: N-Acetylornithine + L-Glutamate <=> L-Ornithine + N-Acetyl-L-glutamate (R02282, EC 2.3.1.35). Catalysed by glutamate N-acetyltransferase / amino-acid N-acetyltransferase: argJ.

## Glycolysis, core module involving three-carbon compounds (module M00002, complete in this genome)
Step 1: Glycerone phosphate <=> D-Glyceraldehyde 3-phosphate. D-Glyceraldehyde 3-phosphate <=> Glycerone phosphate (R01015, EC 5.3.1.1). Catalysed by triosephosphate isomerase (TIM): tpiA (BBQ_2250).
Step 2: D-Glyceraldehyde 3-phosphate <=> 3-Phospho-D-glyceroyl phosphate. D-Glyceraldehyde 3-phosphate + Orthophosphate + NAD+ <=> 3-Phospho-D-glyceroyl phosphate + NADH + H+ (R01061, EC 1.2.1.12). Catalysed by glyceraldehyde 3-phosphate dehydrogenase (phosphorylating): gap (BBQ_353).
Step 3: 3-Phospho-D-glyceroyl phosphate <=> 3-Phospho-D-glycerate. ATP + 3-Phospho-D-glycerate <=> ADP + 3-Phospho-D-glyceroyl phosphate (R01512, EC 2.7.2.3). Catalysed by phosphoglycerate kinase: BBQ_2653.
Step 4: 3-Phospho-D-glycerate <=> 2-Phospho-D-glycerate. 2-Phospho-D-glycerate <=> 3-Phospho-D-glycerate (R01518, EC 5.4.2.11). Catalysed by 2,3-bisphosphoglycerate-dependent phosphoglycerate mutase: gpmA (BBQ_2965); 2,3-bisphosphoglycerate-dependent phosphoglycerate mutase: BBQ_3277, BBQ_406.
Step 5: 2-Phospho-D-glycerate <=> Phosphoenolpyruvate. 2-Phospho-D-glycerate <=> Phosphoenolpyruvate + H2O (R00658, EC 4.2.1.11). Catalysed by enolase 1/2/3: eno (BBQ_1043).
Step 6: Phosphoenolpyruvate => Pyruvate. ATP + Pyruvate <=> ADP + Phosphoenolpyruvate (R00200, EC 2.7.1.40). Catalysed by pyruvate kinase: pyk (BBQ_2652), pyk (BBQ_3560).

## Threonine biosynthesis, aspartate => homoserine => threonine (module M00018, complete in this genome)
Step 1: L-Aspartate => 4-Phospho-L-aspartate. Reaction R00480 (BBQ_1092), as in step 1 of module M00016.
Step 2: 4-Phospho-L-aspartate => L-Aspartate 4-semialdehyde. Reaction R02291 (asd), as in step 2 of module M00016.
Step 3: L-Aspartate 4-semialdehyde => L-Homoserine. L-Homoserine + NAD+ <=> L-Aspartate 4-semialdehyde + NADH + H+ (R01773, EC 1.1.1.3). Catalysed by homoserine dehydrogenase: BBQ_1346. Alternatively: L-Homoserine + NADP+ <=> L-Aspartate 4-semialdehyde + NADPH + H+ (R01775, EC 1.1.1.3). Catalysed by homoserine dehydrogenase: BBQ_1346.
Step 4: L-Homoserine => O-Phospho-L-homoserine. ATP + L-Homoserine <=> ADP + O-Phospho-L-homoserine (R01771, EC 2.7.1.39). Catalysed by homoserine kinase type II: thrB (BBQ_4356).
Step 5: O-Phospho-L-homoserine => L-Threonine. O-Phospho-L-homoserine + H2O <=> L-Threonine + Orthophosphate (R01466, EC 4.2.3.1). Catalysed by threonine synthase: thrC (BBQ_1347).

## Pentose phosphate pathway, non-oxidative phase, fructose-6P => ribose-5P (module M00007, complete in this genome)
Step 1: D-Fructose 6-phosphate + D-Glyceraldehyde 3-phosphate <=> D-Erythrose 4-phosphate + D-Xylulose 5-phosphate (R01067, EC 2.2.1.1). Catalysed by transketolase: BBQ_1109, BBQ_1110, tkt (BBQ_352).
Step 2: D-Erythrose 4-phosphate + D-Fructose 6-phosphate <=> Sedoheptulose 7-phosphate + D-Glyceraldehyde 3-phosphate. Sedoheptulose 7-phosphate + D-Glyceraldehyde 3-phosphate <=> D-Erythrose 4-phosphate + D-Fructose 6-phosphate (R08575, EC 2.2.1.2). Catalysed by transaldolase: tal (BBQ_2350).
Step 3: Sedoheptulose 7-phosphate + D-Glyceraldehyde 3-phosphate <=> D-Ribose 5-phosphate + D-Xylulose 5-phosphate (R01641, EC 2.2.1.1). Catalysed by transketolase: BBQ_1109, BBQ_1110, tkt.
Step 4: D-Xylulose 5-phosphate <=> D-Ribulose 5-phosphate. D-Ribulose 5-phosphate <=> D-Xylulose 5-phosphate (R01529, EC 5.1.3.1). Catalysed by ribulose-phosphate 3-epimerase: rpe (BBQ_247).
Step 5: D-Ribulose 5-phosphate <=> D-Ribose 5-phosphate. D-Ribose 5-phosphate <=> D-Ribulose 5-phosphate (R01056, EC 5.3.1.6). Catalysed by ribose 5-phosphate isomerase A: rpiA (BBQ_1738); ribose 5-phosphate isomerase B: rpiB (BBQ_5955).

## Serine biosynthesis, glycerate-3P => serine (module M00020, complete in this genome)
Step 1: 3-Phospho-D-glycerate <=> 3-Phosphonooxypyruvate. 3-Phospho-D-glycerate + NAD+ <=> 3-Phosphonooxypyruvate + NADH + H+ (R01513, EC 1.1.1.95). Catalysed by D-3-phosphoglycerate dehydrogenase / 2-oxoglutarate reductase: BBQ_2201, BBQ_3269.
Step 2: 3-Phosphonooxypyruvate <=> O-Phospho-L-serine. O-Phospho-L-serine + 2-Oxoglutarate <=> 3-Phosphonooxypyruvate + L-Glutamate (R04173, EC 2.6.1.52). Catalysed by phosphoserine aminotransferase: serC (BBQ_1113), serC (BBQ_784).
Step 3: O-Phospho-L-serine => L-Serine. O-Phospho-L-serine + H2O <=> L-Serine + Orthophosphate (R00582, EC 3.1.3.3). Catalysed by phosphoserine phosphatase: serB (BBQ_1414), BBQ_3616.

## Phenylalanine biosynthesis, chorismate => phenylpyruvate => phenylalanine (module M00024, complete in this genome)
Step 1: Chorismate <=> Prephenate (R01715, EC 5.4.99.5). Catalysed by chorismate mutase: BBQ_746; chorismate mutase / prephenate dehydratase: pheA (BBQ_785).
Step 2: Prephenate => Phenylpyruvate. Prephenate <=> Phenylpyruvate + H2O + CO2 (R01373, EC 4.2.1.51, 4.2.1.91). Catalysed by cyclohexadienyl dehydratase: pheC (BBQ_3445); chorismate mutase / prephenate dehydratase: pheA.
Step 3: Phenylpyruvate => L-Phenylalanine. L-Phenylalanine + 2-Oxoglutarate <=> Phenylpyruvate + L-Glutamate (R00694, EC 2.6.1.57, 2.6.1.9). Catalysed by histidinol-phosphate aminotransferase: hisC, BBQ_5429; aromatic-amino-acid transaminase: tyrB (BBQ_3909), tyrB (BBQ_5332), BBQ_5837.

## Citrate cycle, first carbon oxidation, oxaloacetate => 2-oxoglutarate (module M00010, complete in this genome)
Step 1: Oxaloacetate + Acetyl-CoA => Citrate. Citrate + CoA <=> Acetyl-CoA + H2O + Oxaloacetate (R00351, EC 2.3.3.1, 2.3.3.5). Catalysed by citrate synthase: BBQ_2558, gltA (BBQ_4425); 2-methylcitrate synthase: BBQ_6005.
Step 2: Citrate => Isocitrate. Citrate <=> cis-Aconitate + H2O (R01325, EC 4.2.1.3). Catalysed by aconitate hydratase: acnA (BBQ_4414). Then: Isocitrate <=> cis-Aconitate + H2O (R01900, EC 4.2.1.3). Catalysed by aconitate hydratase: acnA. Alternatively: Citrate <=> Isocitrate (R01324, EC 4.2.1.3). Catalysed by aconitate hydratase: acnA.
Step 3: Isocitrate => 2-Oxoglutarate. Isocitrate + NADP+ <=> Oxalosuccinate + NADPH + H+ (R01899, EC 1.1.1.42). Catalysed by isocitrate dehydrogenase: icd (BBQ_2550). Then: Oxalosuccinate <=> 2-Oxoglutarate + CO2 (R00268, EC 1.1.1.42). Catalysed by isocitrate dehydrogenase: icd. Alternatively: Isocitrate + NADP+ <=> 2-Oxoglutarate + CO2 + NADPH + H+ (R00267, EC 1.1.1.42). Catalysed by isocitrate dehydrogenase: icd.

## Proline biosynthesis, glutamate => proline (module M00015, complete in this genome)
Step 1: L-Glutamate => L-Glutamyl 5-phosphate. ATP + L-Glutamate <=> ADP + L-Glutamyl 5-phosphate (R00239, EC 2.7.2.11). Catalysed by glutamate 5-kinase: proB (BBQ_302).
Step 2: L-Glutamyl 5-phosphate => L-Glutamate 5-semialdehyde. L-Glutamate 5-semialdehyde + Orthophosphate + NADP+ <=> L-Glutamyl 5-phosphate + NADPH + H+ (R03313, EC 1.2.1.41). Catalysed by glutamate-5-semialdehyde dehydrogenase: proA (BBQ_370).
Step 3: L-Glutamate 5-semialdehyde => (S)-1-Pyrroline-5-carboxylate. L-Glutamate 5-semialdehyde <=> (S)-1-Pyrroline-5-carboxylate + H2O (R03314). Non-enzymatic.
Step 4: (S)-1-Pyrroline-5-carboxylate => L-Proline. L-Proline + NADP+ <=> (S)-1-Pyrroline-5-carboxylate + NADPH + H+ (R01251, EC 1.5.1.2). Catalysed by pyrroline-5-carboxylate reductase: proC (BBQ_463).

## Arginine biosynthesis, ornithine => arginine (module M00844, complete in this genome)
Step 1: Carbamoyl phosphate + L-Ornithine => L-Citrulline. Carbamoyl phosphate + L-Ornithine <=> Orthophosphate + L-Citrulline (R01398, EC 2.1.3.3). Catalysed by ornithine carbamoyltransferase: argF (BBQ_1604), argF (BBQ_2579).
Step 2: L-Citrulline + L-Aspartate => N-(L-Arginino)succinate. ATP + L-Citrulline + L-Aspartate <=> AMP + Diphosphate + N-(L-Arginino)succinate (R01954, EC 6.3.4.5). Catalysed by argininosuccinate synthase: argG (BBQ_1581), argG (BBQ_3128).
Step 3: N-(L-Arginino)succinate => L-Arginine + Fumarate. N-(L-Arginino)succinate <=> Fumarate + L-Arginine (R01086, EC 4.3.2.1). Catalysed by argininosuccinate lyase: BBQ_1118, BBQ_1439, BBQ_1575, argH (BBQ_1580), argH (BBQ_2440).

## Methionine biosynthesis, aspartate => homoserine => methionine (module M00017, partly present)
Step 1: L-Aspartate => 4-Phospho-L-aspartate. Reaction R00480 (BBQ_1092), as in step 1 of module M00016.
Step 2: 4-Phospho-L-aspartate => L-Aspartate 4-semialdehyde. Reaction R02291 (asd), as in step 2 of module M00016.
Step 3: L-Aspartate 4-semialdehyde => L-Homoserine. Reaction R01773 (BBQ_1346), as in step 3 of module M00018. Alternatively: Reaction R01775 (BBQ_1346), as in step 3 of module M00018.
Step 4: L-Homoserine => O-Succinyl-L-homoserine. Succinyl-CoA + L-Homoserine <=> CoA + O-Succinyl-L-homoserine (R01777, EC 2.3.1.46). Catalysed by homoserine O-acetyltransferase/O-succinyltransferase: metX (BBQ_3235).
Step 5: O-Succinyl-L-homoserine => L-Cystathionine. Reaction R03260. No gene is listed for this step.
Step 6: From the product of step 3: L-Homoserine => O-Phospho-L-homoserine. Reaction R01771 (thrB), as in step 4 of module M00018.
Step 7: O-Phospho-L-homoserine => L-Cystathionine. Reaction R13363. No gene is listed for this step.
Step 8: L-Cystathionine => L-Homocysteine. L-Cystathionine + H2O <=> L-Homocysteine + Ammonia + Pyruvate (R01286, EC 4.4.1.13). Catalysed by cysteine-S-conjugate beta-lyase: metC (BBQ_1413).
Step 9: L-Homocysteine => L-Methionine. 5-Methyltetrahydrofolate + L-Homocysteine <=> Tetrahydrofolate + L-Methionine (R00946, EC 2.1.1.13). Catalysed by 5-methyltetrahydrofolate--homocysteine methyltransferase: BBQ_3023, metH (BBQ_3024). Alternatively: 5-Methyltetrahydropteroyltri-L-glutamate + L-Homocysteine <=> Tetrahydropteroyltri-L-glutamate + L-Methionine (R04405, EC 2.1.1.14). Catalysed by 5-methyltetrahydropteroyltriglutamate--homocysteine methyltransferase: metE (BBQ_758).

## Isoleucine biosynthesis, pyruvate => 2-oxobutanoate (module M00535, partly present)
Step 1: Pyruvate => (R)-2-Methylmalate. Reaction R07399. No gene is listed for this step.
Step 2: (R)-2-Methylmalate => 2-Methylmaleate. (R)-2-Methylmalate <=> 2-Methylmaleate + H2O (R03896, EC 4.2.1.35). Catalysed by 3-isopropylmalate/(R)-2-methylmalate dehydratase large subunit: leuC (BBQ_4434); 3-isopropylmalate/(R)-2-methylmalate dehydratase small subunit: leuD (BBQ_4436).
Step 3: 2-Methylmaleate => D-erythro-3-Methylmalate. 2-Methylmaleate + H2O <=> D-erythro-3-Methylmalate (R03898, EC 4.2.1.35). Catalysed by 3-isopropylmalate/(R)-2-methylmalate dehydratase large subunit: leuC; 3-isopropylmalate/(R)-2-methylmalate dehydratase small subunit: leuD.
Step 4: D-erythro-3-Methylmalate => 2-Oxobutanoate. 2-Oxobutanoate + CO2 + NADH + H+ <=> D-erythro-3-Methylmalate + NAD+ (R00994, EC 1.1.1.85). Catalysed by 3-isopropylmalate dehydrogenase: leuB (BBQ_4437).

## Formaldehyde assimilation, ribulose monophosphate pathway (module M00345, partly present)
Step 1: D-Ribulose 5-phosphate + Formaldehyde <=> D-arabino-Hex-3-ulose 6-phosphate. Reaction R05338. No gene is listed for this step.
Step 2: D-arabino-Hex-3-ulose 6-phosphate <=> D-Fructose 6-phosphate. Reaction R05339. No gene is listed for this step.
Step 3: D-Fructose 6-phosphate <=> D-Fructose 1,6-bisphosphate. ATP + D-Fructose 6-phosphate <=> ADP + D-Fructose 1,6-bisphosphate (R00756, EC 2.7.1.11). Catalysed by 6-phosphofructokinase 2: BBQ_4172.
Step 4: D-Fructose 1,6-bisphosphate <=> D-Glyceraldehyde 3-phosphate. D-Fructose 1,6-bisphosphate <=> Glycerone phosphate + D-Glyceraldehyde 3-phosphate (R01068, EC 4.1.2.13). Catalysed by fructose-bisphosphate aldolase, class II: fba (BBQ_2651).

## Further reactions
N-Acetyl-L-citrulline => L-Citrulline. N-Acetyl-L-citrulline + H2O <=> Acetate + L-Citrulline (R09107, EC 3.5.1.16). Catalysed by acetylornithine deacetylase: argE.
L-Threonine => 2-Oxobutanoate. L-Threonine <=> 2-Oxobutanoate + Ammonia (R00996, EC 4.3.1.19). Catalysed by threonine dehydratase: psdht (BBQ_1235), ilvA (BBQ_2794), ilvA (BBQ_4881).
L-Methionine => S-Adenosyl-L-methionine. Orthophosphate + Diphosphate + S-Adenosyl-L-methionine <=> ATP + L-Methionine + H2O (R00177, EC 2.5.1.6). Catalysed by S-adenosylmethionine synthetase: metK (BBQ_3219).
S-Adenosyl-L-homocysteine => S-Ribosyl-L-homocysteine. S-Adenosyl-L-homocysteine + H2O <=> S-Ribosyl-L-homocysteine + Adenine (R00194, EC 3.2.2.9). Catalysed by adenosylhomocysteine nucleosidase: mtnN (BBQ_1849).
3-(4-Hydroxyphenyl)pyruvate => L-Tyrosine. L-Tyrosine + 2-Oxoglutarate <=> 3-(4-Hydroxyphenyl)pyruvate + L-Glutamate (R00734, EC 2.6.1.57, 2.6.1.9). Catalysed by histidinol-phosphate aminotransferase: hisC, BBQ_5429; aromatic-amino-acid transaminase: tyrB, BBQ_5837.
Prephenate => L-Arogenate. Oxaloacetate + L-Arogenate <=> L-Aspartate + Prephenate (R01731, EC 2.6.1.57). Catalysed by aromatic-amino-acid transaminase: tyrB, BBQ_5837.
L-Arogenate => L-Phenylalanine. L-Arogenate <=> L-Phenylalanine + H2O + CO2 (R00691, EC 4.2.1.51, 4.2.1.91). Catalysed by cyclohexadienyl dehydratase: pheC; chorismate mutase / prephenate dehydratase: pheA.
L-Serine => O-Acetyl-L-serine. L-Serine + Acetyl-CoA <=> O-Acetyl-L-serine + CoA (R00586, EC 2.3.1.30). Catalysed by serine O-acetyltransferase: cysE (BBQ_1083), BBQ_3706, BBQ_4809.
D-Ribose 5-phosphate => 5-Phospho-alpha-D-ribose 1-diphosphate. ATP + D-Ribose 5-phosphate <=> AMP + 5-Phospho-alpha-D-ribose 1-diphosphate (R01049, EC 2.7.6.1). Catalysed by ribose-phosphate pyrophosphokinase: prs (BBQ_2884).
L-Aspartate 4-semialdehyde => L-2,4-Diaminobutanoate. L-Glutamate + L-Aspartate 4-semialdehyde <=> 2-Oxoglutarate + L-2,4-Diaminobutanoate (R06977, EC 2.6.1.76). Catalysed by diaminobutyrate-2-oxoglutarate transaminase: BBQ_2931, BBQ_4506.
3-Methyl-2-oxobutanoic acid => alpha-Isopropylmalate. alpha-Isopropylmalate + CoA <=> Acetyl-CoA + 3-Methyl-2-oxobutanoic acid + H2O (R01213, EC 2.3.3.13). Catalysed by 2-isopropylmalate synthase: leuA (BBQ_2258), leuA (BBQ_2898).
alpha-Isopropylmalate => (2R,3S)-3-Isopropylmalate. (2R,3S)-3-Isopropylmalate <=> alpha-Isopropylmalate (R10170, EC 4.2.1.33). Catalysed by 3-isopropylmalate/(R)-2-methylmalate dehydratase large subunit: leuC; 3-isopropylmalate/(R)-2-methylmalate dehydratase small subunit: leuD.
(2R,3S)-3-Isopropylmalate => 4-Methyl-2-oxopentanoate. (2R,3S)-3-Isopropylmalate + NAD+ <=> 4-Methyl-2-oxopentanoate + CO2 + NADH + H+ (R10052, EC 1.1.1.85). Catalysed by 3-isopropylmalate dehydrogenase: leuB.
L-Aspartate => L-Asparagine. ATP + L-Aspartate + L-Glutamine + H2O <=> AMP + Diphosphate + L-Asparagine + L-Glutamate (R00578, EC 6.3.5.4). Catalysed by asparagine synthase (glutamine-hydrolysing): asnB (BBQ_1442), asnB (BBQ_2745), asnB (BBQ_5517), asnB (BBQ_6051).
L-Glutamate => L-Glutamine. ATP + L-Glutamate + Ammonia <=> ADP + Orthophosphate + L-Glutamine (R00253, EC 6.3.1.2). Catalysed by glutamine synthetase: BBQ_5725, BBQ_975, glnA (BBQ_994).
L-Glutamine => L-Glutamate. 2 L-Glutamate + NADP+ <=> L-Glutamine + 2-Oxoglutarate + NADPH + H+ (R00114, EC 1.4.1.13). Catalysed by glutamate synthase (NADPH) large chain: BBQ_135; glutamate synthase (NADPH) small chain: gltD (BBQ_136).
L-Threonine <=> Glycine. L-Threonine <=> Glycine + Acetaldehyde (R00751, EC 4.1.2.48). Catalysed by threonine aldolase: ltaA (BBQ_1436), ltaA (BBQ_1574), BBQ_5973.
Glycine <=> L-Serine. 5,10-Methylenetetrahydrofolate + Glycine + H2O <=> Tetrahydrofolate + L-Serine (R00945, EC 2.1.2.1). Catalysed by glycine hydroxymethyltransferase: BBQ_553, glyA2 (BBQ_5647).
L-Serine => Pyruvate. L-Serine <=> Pyruvate + Ammonia (R00220, EC 4.3.1.17, 4.3.1.19). Catalysed by L-serine dehydratase: BBQ_3474, BBQ_4779; threonine dehydratase: psdht, ilvA.
2-Oxoglutarate <=> L-Glutamate. L-Alanine + 2-Oxoglutarate <=> Pyruvate + L-Glutamate (R00258, EC 2.6.1.2). Catalysed by alanine-synthesizing transaminase: BBQ_1345.
(S)-1-Pyrroline-5-carboxylate => L-Proline. L-Proline + NAD+ <=> (S)-1-Pyrroline-5-carboxylate + NADH + H+ (R01248, EC 1.5.1.2). Catalysed by pyrroline-5-carboxylate reductase: proC.
L-Phenylalanine => L-Tyrosine. Tetrahydrobiopterin + L-Phenylalanine + Oxygen <=> Dihydrobiopterin + L-Tyrosine + H2O (R01795, EC 1.14.16.1). Catalysed by phenylalanine-4-hydroxylase: phhA (BBQ_3413).
O-Acetyl-L-serine => S-Sulfo-L-cysteine. O-Acetyl-L-serine + Thiosulfate <=> S-Sulfo-L-cysteine + Acetate (R03132, EC 2.5.1.144). Catalysed by S-sulfo-L-cysteine synthase (O-acetyl-L-serine-dependent): cysM (BBQ_796).
L-Histidinol => L-Histidine. L-Histidinol + 2 NAD+ + H2O <=> L-Histidine + 2 NADH + 2 H+ (R01158, EC 1.1.1.23). Catalysed by histidinol dehydrogenase: hisD.
L-Leucine <=> 4-Methyl-2-oxopentanoate. L-Leucine + 2-Oxoglutarate <=> 4-Methyl-2-oxopentanoate + L-Glutamate (R01090, EC 2.6.1.42). Catalysed by branched-chain amino acid aminotransferase: ilvE.

## Modules complete in this genome
Valine/isoleucine biosynthesis, pyruvate => valine / 2-oxobutanoate => isoleucine (M00019)
Serine biosynthesis, glycerate-3P => serine (M00020)
Shikimate pathway, phosphoenolpyruvate + erythrose-4P => chorismate (M00022)
Tryptophan biosynthesis, chorismate => tryptophan (M00023)
Phenylalanine biosynthesis, chorismate => phenylpyruvate => phenylalanine (M00024)
Histidine biosynthesis, PRPP => histidine (M00026)
Ornithine biosynthesis, glutamate => ornithine (M00028)
Citrate cycle, first carbon oxidation, oxaloacetate => 2-oxoglutarate (M00010)
Glycolysis, core module involving three-carbon compounds (M00002)
PRPP biosynthesis, ribose-5P => PRPP (M00005)
Pentose phosphate pathway, non-oxidative phase, fructose-6P => ribose-5P (M00007)
Proline biosynthesis, glutamate => proline (M00015)
Lysine biosynthesis, succinyl-DAP pathway, aspartate => lysine (M00016)
Threonine biosynthesis, aspartate => homoserine => threonine (M00018)
Isoleucine biosynthesis, threonine => 2-oxobutanoate => isoleucine (M00570)
Leucine biosynthesis, 2-oxoisovalerate => 2-oxoisocaproate (M00432)
Arginine biosynthesis, ornithine => arginine (M00844)
